A KEGG organism pathway
Organism: Francisella hispaniensis FSC454 (Prokaryotes > Bacteria > other Gammaproteobacteria > Francisella)
Genes are placed on KEGG's reference pathway by orthology. The organism may not use every step.

## Reaction sequence 1 (genes listed for only part of it)
1) D-Glucose 1-phosphate => UDP-glucose. UTP + D-Glucose 1-phosphate <=> Diphosphate + UDP-glucose (R00289, EC 2.7.7.9). Catalysed by UTP--glucose-1-phosphate uridylyltransferase: FSC454_06455.
2) UDP-glucose => Amylose. Reaction R00292. No gene is listed for this step.
3) From the substrate of step 1: D-Glucose 1-phosphate => ADP-glucose. ATP + D-Glucose 1-phosphate <=> Diphosphate + ADP-glucose (R00948, EC 2.7.7.27). Catalysed by glucose-1-phosphate adenylyltransferase: FSC454_02385.
4) ADP-glucose => Amylose. ADP-glucose + Amylose <=> ADP + Amylose (R02421, EC 2.4.1.21). Catalysed by starch synthase: FSC454_04645, FSC454_02390.
5) Amylose <=> Starch (R02110, EC 2.4.1.18). Catalysed by 1,4-alpha-glucan branching enzyme: FSC454_02375.

## Reaction sequence 2
1) Starch => D-Glucose 1-phosphate. Starch + Orthophosphate <=> Amylose + D-Glucose 1-phosphate (R02111, EC 2.4.1.1). Catalysed by glycogen phosphorylase: FSC454_02395; 4-alpha-glucanotransferase: FSC454_02400; pullulanase: FSC454_02370.
2) D-Glucose 1-phosphate <=> D-Glucose 6-phosphate (R08639, EC 5.4.2.2). Catalysed by phosphoglucomutase: FSC454_02380.

## Further reactions
D-Glucose => D-Glucose 6-phosphate. ATP + D-Glucose <=> ADP + D-Glucose 6-phosphate (R00299, EC 2.7.1.2). Catalysed by glucokinase: FSC454_02120; glucokinase: FSC454_02765, FSC454_05185, FSC454_02760.
alpha,alpha-Trehalose => D-Glucose. alpha,alpha-Trehalose + H2O <=> 2 D-Glucose (R00010, EC 3.2.1.28). Catalysed by alpha,alpha-trehalase: FSC454_03260.
D-Glucose 6-phosphate <=> D-Fructose 6-phosphate (R00771, EC 5.3.1.9). Catalysed by glucose-6-phosphate isomerase: FSC454_06910.
Maltose => D-Glucose. Maltose + H2O <=> 2 D-Glucose (R00028, EC 3.2.1.20). Catalysed by alpha-glucosidase: FSC454_05615.
Maltose => D-Glucose + Amylose. Amylose + n D-Glucose <=> n Maltose (R05196, EC 2.4.1.25). Catalysed by 4-alpha-glucanotransferase: FSC454_02400.
Sucrose => D-Glucose + D-Fructose. Sucrose + H2O <=> D-Fructose + D-Glucose (R00801, EC 3.2.1.20). Catalysed by alpha-glucosidase: FSC454_05615.
D-Fructose => D-Fructose 6-phosphate. ATP + D-Fructose <=> ADP + D-Fructose 6-phosphate (R00760, EC 2.7.1.4). Catalysed by fructokinase: FSC454_02975.

This pathway is Starch and sucrose metabolism - Francisella hispaniensis FSC454.
KEGG pathway fhi00500
Class: Metabolism > Carbohydrate metabolism

## Modules complete in this genome
Glycogen degradation, glycogen => glucose-6P (M00855)
Glycogen biosynthesis, glucose-1P => glycogen/starch (M00854)
